One subsystem of Mada85 (Talon-Jost/SynCom), a genome-scale metabolic model of an organism or community that the file does not name: 58 reactions and 18 genes.

1. 2,5-dioxopentanoate:NADP+ 5-oxidoreductase, EC 1.2.1.26
   H2O + NADP + 2,5-Dioxopentanoate ⇌ 2 H+ + 2-Oxoglutarate + NADPH  (cytosol)
   Genes: gnl_DSMZ_unitig_0_quiver_consensus_1029169_1030584 or gnl_DSMZ_unitig_0_quiver_consensus_1041506_1042924 or gnl_DSMZ_unitig_0_quiver_consensus_1611197_1609722 or gnl_DSMZ_unitig_0_quiver_consensus_2522823_2521333 or gnl_DSMZ_unitig_0_quiver_consensus_2972428_2973930 or gnl_DSMZ_unitig_0_quiver_consensus_3159363_3157924 or gnl_DSMZ_unitig_0_quiver_consensus_3275098_3273671
   KEGG R00264; MetaNetX MNXR106443

2. Ethanol:NAD+ oxidoreductase, EC 1.1.1.1
   NAD + Ethanol ⇌ H+ + NADH + Acetaldehyde  (cytosol)
   Genes: gnl_DSMZ_unitig_0_quiver_consensus_2972140_2971001
   KEGG R00754; MetaNetX MNXR95725

3. Acetaldehyde:NAD+ oxidoreductase, EC 1.2.1.5
   H2O + NAD + Acetaldehyde → 2 H+ + NADH + Acetate  (cytosol)
   Genes: gnl_DSMZ_unitig_0_quiver_consensus_1029169_1030602 or gnl_DSMZ_unitig_0_quiver_consensus_1041506_1042924 or gnl_DSMZ_unitig_0_quiver_consensus_1611197_1609722 or gnl_DSMZ_unitig_0_quiver_consensus_2522847_2521372 or gnl_DSMZ_unitig_0_quiver_consensus_2972428_2973930 or gnl_DSMZ_unitig_0_quiver_consensus_3159363_3157924
   KEGG R00710; MetaNetX MNXR95749

4. 3-aminopropanal:NAD+ oxidoreductase, EC 1.2.1.19, 1.5.1.35
   2 H+ + NADH + beta-Alanine ⇌ H2O + NAD + 3-Aminopropanal  (cytosol)
   Genes: gnl_DSMZ_unitig_0_quiver_consensus_1029175_1030575 or gnl_DSMZ_unitig_0_quiver_consensus_1041506_1042924 or gnl_DSMZ_unitig_0_quiver_consensus_1611197_1609722 or gnl_DSMZ_unitig_0_quiver_consensus_2522847_2521372 or gnl_DSMZ_unitig_0_quiver_consensus_2972428_2973930 or gnl_DSMZ_unitig_0_quiver_consensus_3159363_3157924
   KEGG R00904; MetaNetX MNXR95748

5. Glycerol:NAD+ oxidoreductase, EC 1.1.1.21, 1.1.1.139
   NAD + Glycerol ⇌ H+ + NADH + D-Glyceraldehyde  (cytosol)
   Genes: gnl_DSMZ_unitig_0_quiver_consensus_2972140_2971001 or gnl_DSMZ_unitig_0_quiver_consensus_3103275_3102448 or gnl_DSMZ_unitig_0_quiver_consensus_3231170_3232030
   KEGG R01036; MetaNetX MNXR95709

6. D-Glyceraldehyde:NAD+ oxidoreductase, EC 1.2.1.3, 1.1.1.70
   H2O + NAD + D-Glyceraldehyde → 2 H+ + NADH + Glycerate  (cytosol)
   Genes: gnl_DSMZ_unitig_0_quiver_consensus_1029169_1030584 or gnl_DSMZ_unitig_0_quiver_consensus_1041506_1042924 or gnl_DSMZ_unitig_0_quiver_consensus_1611197_1609722 or gnl_DSMZ_unitig_0_quiver_consensus_2972428_2973930 or gnl_DSMZ_unitig_0_quiver_consensus_3159363_3157924
   KEGG R01752; MetaNetX MNXR100310

7. 4-Aminobutyraldehyde:NAD+ oxidoreductase, EC 1.2.1.3, 1.1.1.70
   H2O + NADP + 4-Aminobutanal → 2 H+ + NADPH + GABA  (cytosol)
   Genes: gnl_DSMZ_unitig_0_quiver_consensus_1029169_1030584 or gnl_DSMZ_unitig_0_quiver_consensus_1041506_1042924 or gnl_DSMZ_unitig_0_quiver_consensus_1611197_1609722 or gnl_DSMZ_unitig_0_quiver_consensus_2972428_2973930 or gnl_DSMZ_unitig_0_quiver_consensus_3159363_3157924
   KEGG R01986; MetaNetX MNXR94991

8. Retinol:NAD+ oxidoreductase, EC 1.1.1.1
   NAD + Retinol ⇌ H+ + NADH + Retinal  (cytosol)
   Genes: gnl_DSMZ_unitig_0_quiver_consensus_2972140_2971001
   KEGG R02124; MetaNetX MNXR103439

9. Tryptamine:oxygen oxidoreductase(deaminating)(flavin-containing), EC 1.4.3.4, 1.4.3.9
   H2O + O2 + Tryptamine → H2O2 + NH3 + Indoleacetaldehyde  (cytosol)
   Genes: gnl_DSMZ_unitig_0_quiver_consensus_1237589_1238872
   KEGG R02173; MetaNetX MNXR104952

10. Indole-3-acetaldehyde:NAD+ oxidoreductase, EC 1.2.1.3, 1.1.1.70
   H2O + NAD + Indoleacetaldehyde ⇌ 2 H+ + NADH + Indoleacetate  (cytosol)
   Genes: gnl_DSMZ_unitig_0_quiver_consensus_1029169_1030584 or gnl_DSMZ_unitig_0_quiver_consensus_1041506_1042924 or gnl_DSMZ_unitig_0_quiver_consensus_1611197_1609722 or gnl_DSMZ_unitig_0_quiver_consensus_2972428_2973930 or gnl_DSMZ_unitig_0_quiver_consensus_3159363_3157924
   KEGG R02678; MetaNetX MNXR95744

11. Propane-1,3-diol:NAD+ 1-oxidoreductase, EC 1.1.1.202
   H+ + NADH + Propanal ⇌ NAD + Optal  (cytosol)
   Genes: gnl_DSMZ_unitig_0_quiver_consensus_2963913_2965154 or gnl_DSMZ_unitig_0_quiver_consensus_2972140_2971001
   KEGG R02377; MetaNetX MNXR95727

12. Tyramine:oxygen oxidoreductase(deaminating)(flavin-containing), EC 1.4.3.4, 1.4.3.9
   H2O + O2 + Tyramine → H2O2 + NH3 + 4-Hydroxyphenylacetaldehyde  (cytosol)
   Genes: gnl_DSMZ_unitig_0_quiver_consensus_1237589_1238872
   KEGG R02382; MetaNetX MNXR104996

13. 4-Hydroxyphenylethanol:NAD+ oxidoreductase, EC 1.1.1.1
   NAD + Tyrosol ⇌ H+ + NADH + 4-Hydroxyphenylacetaldehyde  (cytosol)
   Genes: gnl_DSMZ_unitig_0_quiver_consensus_2972140_2971001
   KEGG R04304; MetaNetX MNXR108795

14. Aminoacetone:oxygen oxidoreductase(deaminating)(flavin-containing), EC 1.4.3.4, 1.4.3.9
   H2O + O2 + Aminoacetone → H2O2 + NH3 + 2-Oxopropanal  (cytosol)
   Genes: gnl_DSMZ_unitig_0_quiver_consensus_1237589_1238872
   KEGG R02529; MetaNetX MNXR95149

15. 4-[(1R)-2-Amino-1-hydroxyethyl]-1,2-benzenediol:oxygen oxidoreductase(deaminating)(flavin-containing), EC 1.4.3.4, 1.4.3.9
   H2O + O2 + Arterenol → H2O2 + NH3 + 3,4-Dihydroxymandelaldehyde  (cytosol)
   Genes: gnl_DSMZ_unitig_0_quiver_consensus_1237589_1238872
   KEGG R02532; MetaNetX MNXR94988

16. 3,4-Dihydroxyphenylethyleneglycol:NAD+ oxidoreductase, EC 1.1.1.1
   NAD + 3,4-Dihydroxyphenylethyleneglycol ⇌ H+ + NADH + 3,4-Dihydroxymandelaldehyde  (cytosol)
   Genes: gnl_DSMZ_unitig_0_quiver_consensus_2972140_2971001
   KEGG R04880; MetaNetX MNXR94833

17. 3,4-Dihydroxymandelaldehyde:NAD+ oxidoreductase, EC 1.2.1.5
   H2O + NAD + 3,4-Dihydroxymandelaldehyde ⇌ 2 H+ + NADH + Dihydroxymandelic acid  (cytosol)
   Genes: gnl_DSMZ_unitig_0_quiver_consensus_1029169_1030602 or gnl_DSMZ_unitig_0_quiver_consensus_1041506_1042924 or gnl_DSMZ_unitig_0_quiver_consensus_1611197_1609722 or gnl_DSMZ_unitig_0_quiver_consensus_2522847_2521372 or gnl_DSMZ_unitig_0_quiver_consensus_2972428_2973930 or gnl_DSMZ_unitig_0_quiver_consensus_3159363_3157924
   KEGG R04882; MetaNetX MNXR109188

18. 4-aminobutanal:NAD+ 1-oxidoreductase, EC 1.2.1.19, 1.5.1.35
   H2O + NAD + 4-Aminobutanal → 2 H+ + NADH + GABA  (cytosol)
   Genes: gnl_DSMZ_unitig_0_quiver_consensus_1029175_1030575 or gnl_DSMZ_unitig_0_quiver_consensus_1041506_1042924 or gnl_DSMZ_unitig_0_quiver_consensus_1611197_1609722 or gnl_DSMZ_unitig_0_quiver_consensus_2972428_2973930 or gnl_DSMZ_unitig_0_quiver_consensus_3159363_3157924
   KEGG R02549; MetaNetX MNXR95191

19. Phenylethylalcohol:NAD+ oxidoreductase, EC 1.1.1.1
   NAD + 2-phenylethanol ⇌ H+ + NADH + alpha-Tolualdehyde  (cytosol)
   Genes: gnl_DSMZ_unitig_0_quiver_consensus_2972140_2971001
   KEGG R02611; MetaNetX MNXR95722

20. Phenethylamine:oxygen oxidoreductase (deaminating), EC 1.4.3.4, 1.4.3.9
   H2O + O2 + Phenethylamine → H2O2 + NH3 + alpha-Tolualdehyde  (cytosol)
   Genes: gnl_DSMZ_unitig_0_quiver_consensus_1237589_1238872
   KEGG R02613; MetaNetX MNXR102461

21. 5-Hydroxytryptamine:oxygen oxidoreductase(deaminating)(flavin-containing), EC 1.4.3.4, 1.4.3.9
   H2O + O2 + Serotonin → H2O2 + NH3 + 5-Hydroxyindoleacetaldehyde  (cytosol)
   Genes: gnl_DSMZ_unitig_0_quiver_consensus_1237589_1238872
   KEGG R02908; MetaNetX MNXR95082

22. 5-Hydroxyindoleacetaldehyde:NAD+ oxidoreductase, EC 1.2.1.3, 1.1.1.70
   H2O + NAD + 5-Hydroxyindoleacetaldehyde ⇌ 2 H+ + NADH + 5-Hydroxyindoleacetate  (cytosol)
   Genes: gnl_DSMZ_unitig_0_quiver_consensus_1029169_1030584 or gnl_DSMZ_unitig_0_quiver_consensus_1041506_1042924 or gnl_DSMZ_unitig_0_quiver_consensus_1611197_1609722 or gnl_DSMZ_unitig_0_quiver_consensus_2972428_2973930 or gnl_DSMZ_unitig_0_quiver_consensus_3159363_3157924
   KEGG R04903; MetaNetX MNXR109205

23. 4-[(1R)-1-Hydroxy-2-(methylamino)ethyl]-1,2-benzenediol:oxygen oxidoreductase(deaminating)(flavin-containing), EC 1.4.3.4, 1.4.3.9
   H2O + O2 + L-Adrenaline → H2O2 + Methanamine + 3,4-Dihydroxymandelaldehyde  (cytosol)
   Genes: gnl_DSMZ_unitig_0_quiver_consensus_1237589_1238872
   KEGG R02919; MetaNetX MNXR107825

24. 2-Propyn-1-al:NAD+ oxidoreductase, EC 1.2.1.3, 1.1.1.70
   H2O + NAD + 2-Propyn-1-al ⇌ 2 H+ + NADH + Propynoate  (cytosol)
   Genes: gnl_DSMZ_unitig_0_quiver_consensus_1029169_1030584 or gnl_DSMZ_unitig_0_quiver_consensus_1041506_1042924 or gnl_DSMZ_unitig_0_quiver_consensus_1611197_1609722 or gnl_DSMZ_unitig_0_quiver_consensus_2972428_2973930 or gnl_DSMZ_unitig_0_quiver_consensus_3159363_3157924
   KEGG R02940; MetaNetX MNXR107839

25. D-Glucuronolactone:NAD+ oxidoreductase, EC 1.2.1.3, 1.1.1.70
   2 H2O + NAD + Glucurone → 3 H+ + NADH + D-Glucarate  (cytosol)
   Genes: gnl_DSMZ_unitig_0_quiver_consensus_1029169_1030584 or gnl_DSMZ_unitig_0_quiver_consensus_1041506_1042924 or gnl_DSMZ_unitig_0_quiver_consensus_1611197_1609722 or gnl_DSMZ_unitig_0_quiver_consensus_2972428_2973930 or gnl_DSMZ_unitig_0_quiver_consensus_3159363_3157924
   KEGG R02957; MetaNetX MNXR95753

26. 4-Trimethylammoniobutanal:NAD+ 1-oxidoreductase, EC 1.2.1.47
   H2O + NAD + 4-Trimethylammoniobutanal ⇌ 2 H+ + NADH + gamma-butyrobetaine  (cytosol)
   Genes: gnl_DSMZ_unitig_0_quiver_consensus_1029169_1030584 or gnl_DSMZ_unitig_0_quiver_consensus_1041464_1042942 or gnl_DSMZ_unitig_0_quiver_consensus_1611203_1609761 or gnl_DSMZ_unitig_0_quiver_consensus_2522823_2521333 or gnl_DSMZ_unitig_0_quiver_consensus_2972428_2973930 or gnl_DSMZ_unitig_0_quiver_consensus_3159330_3157921 or gnl_DSMZ_unitig_0_quiver_consensus_3275098_3273671
   KEGG R03283; MetaNetX MNXR108074

27. (S)-Methylmalonate semialdehyde:NAD+ oxidoreductase, EC 1.2.1.3, 1.1.1.70
   H2O + NAD + 3-Oxo-2-methylpropanoate ⇌ 2 H+ + NADH + Methylmalonate  (cytosol)
   Genes: gnl_DSMZ_unitig_0_quiver_consensus_1029169_1030584 or gnl_DSMZ_unitig_0_quiver_consensus_1041506_1042924 or gnl_DSMZ_unitig_0_quiver_consensus_1611197_1609722 or gnl_DSMZ_unitig_0_quiver_consensus_2972428_2973930 or gnl_DSMZ_unitig_0_quiver_consensus_3159363_3157924

28. N-Acetylputrescine:oxygen oxidoreductase(deaminating)(flavin-containing), EC 1.4.3.4, 1.4.3.9
   H2O + O2 + N-Acetylputrescine → H2O2 + NH3 + N4-Acetylaminobutanal  (cytosol)
   Genes: gnl_DSMZ_unitig_0_quiver_consensus_1237589_1238872
   KEGG R04025; MetaNetX MNXR95900

29. N4-Acetylaminobutanal:NAD+ oxidoreductase, EC 1.2.1.3, 1.1.1.70
   H2O + NAD + N4-Acetylaminobutanal ⇌ 2 H+ + NADH + 4-Acetamidobutanoate  (cytosol)
   Genes: gnl_DSMZ_unitig_0_quiver_consensus_1029169_1030584 or gnl_DSMZ_unitig_0_quiver_consensus_1041506_1042924 or gnl_DSMZ_unitig_0_quiver_consensus_1611197_1609722 or gnl_DSMZ_unitig_0_quiver_consensus_2972428_2973930 or gnl_DSMZ_unitig_0_quiver_consensus_3159363_3157924
   KEGG R05050; MetaNetX MNXR101805

30. Imidazole acetaldehyde:NAD+ oxidoreductase, EC 1.2.1.3, 1.1.1.70
   H2O + NAD + Imidazole acetaldehyde ⇌ 2 H+ + NADH + 4-Imidazoleacetate  (cytosol)
   Genes: gnl_DSMZ_unitig_0_quiver_consensus_1029169_1030584 or gnl_DSMZ_unitig_0_quiver_consensus_1041506_1042924 or gnl_DSMZ_unitig_0_quiver_consensus_1611197_1609722 or gnl_DSMZ_unitig_0_quiver_consensus_2972428_2973930 or gnl_DSMZ_unitig_0_quiver_consensus_3159363_3157924
   KEGG R04065; MetaNetX MNXR95745

31. 4-(2-Aminoethyl)-1,2-benzenediol:oxygen oxidoreductase(deaminating)(flavin-containing), EC 1.4.3.4, 1.4.3.9
   H2O + O2 + Dopamine → H2O2 + NH3 + Protocatechuatealdehyde  (cytosol)
   Genes: gnl_DSMZ_unitig_0_quiver_consensus_1237589_1238872
   KEGG R04300; MetaNetX MNXR94989

32. 3,4-Dihydroxyphenylacetaldehyde:NAD+ oxidoreductase, EC 1.2.1.29
   H2O + NAD + Protocatechuatealdehyde ⇌ 2 H+ + NADH + Homoprotocatechuate  (cytosol)
   Genes: gnl_DSMZ_unitig_0_quiver_consensus_1029169_1030602 or gnl_DSMZ_unitig_0_quiver_consensus_1041506_1042924 or gnl_DSMZ_unitig_0_quiver_consensus_1611197_1609722 or gnl_DSMZ_unitig_0_quiver_consensus_2522847_2521372 or gnl_DSMZ_unitig_0_quiver_consensus_2972428_2973930 or gnl_DSMZ_unitig_0_quiver_consensus_3159363_3157924
   KEGG R03300; MetaNetX MNXR94831

33. N-Methylhistamine:oxygen oxidoreductase (deaminating) (copper-containing), EC 1.4.3.4, 1.4.3.9
   H2O + O2 + 3-Methylhistamine → H2O2 + NH3 + Methylimidazoleacetaldehyde  (cytosol)
   Genes: gnl_DSMZ_unitig_0_quiver_consensus_1237589_1238872
   KEGG R04674; MetaNetX MNXR109037

34. rxn03282, EC 1.1.1.1
   NAD + 5beta-Cholestane-3alpha,7alpha,26-triol ⇌ H+ + NADH + 3alpha,7alpha-Dihydroxy-5beta-cholestan-26-al  (cytosol)
   Genes: gnl_DSMZ_unitig_0_quiver_consensus_2972140_2971001
   KEGG R04805; MetaNetX MNXR109129

35. 3alpha,7alpha-Dihydroxy-5beta-cholestan-26-al:NAD+ oxidoreductase, EC 1.2.1.3, 1.1.1.70
   H2O + NAD + 3alpha,7alpha-Dihydroxy-5beta-cholestan-26-al ⇌ 2 H+ + NADH + 3alpha,7alpha-Dihydroxy-5beta-cholestanate  (cytosol)
   Genes: gnl_DSMZ_unitig_0_quiver_consensus_1029169_1030584 or gnl_DSMZ_unitig_0_quiver_consensus_1041506_1042924 or gnl_DSMZ_unitig_0_quiver_consensus_1611197_1609722 or gnl_DSMZ_unitig_0_quiver_consensus_2972428_2973930 or gnl_DSMZ_unitig_0_quiver_consensus_3159363_3157924
   KEGG R04506; MetaNetX MNXR108934

36. 3-Methoxytyramine:oxygen oxidoreductase (deaminating) (copper-containing), EC 1.4.3.4, 1.4.3.9
   H2O + O2 + 3-Methoxytyramine → H2O2 + NH3 + 3-Methoxy-4-hydroxyphenylacetaldehyde  (cytosol)
   Genes: gnl_DSMZ_unitig_0_quiver_consensus_1237589_1238872
   KEGG R04890; MetaNetX MNXR94931

37. L-Normetanephrine:oxygen oxidoreductase (deaminating) (copper-containing), EC 1.4.3.4, 1.4.3.9
   H2O + O2 + L-Normetanephrine → H2O2 + NH3 + 3-Methoxy-4-hydroxyphenylglycolaldehyde  (cytosol)
   Genes: gnl_DSMZ_unitig_0_quiver_consensus_1237589_1238872
   KEGG R04893; MetaNetX MNXR109198

38. 3-Methoxy-4-hydroxyphenylglycolaldehyde:NAD+ oxidoreductase, EC 1.2.1.5
   H2O + NAD + 3-Methoxy-4-hydroxyphenylglycolaldehyde ⇌ 2 H+ + NADH + Vanillylmandelic acid  (cytosol)
   Genes: gnl_DSMZ_unitig_0_quiver_consensus_1029169_1030602 or gnl_DSMZ_unitig_0_quiver_consensus_1041506_1042924 or gnl_DSMZ_unitig_0_quiver_consensus_1611197_1609722 or gnl_DSMZ_unitig_0_quiver_consensus_2522847_2521372 or gnl_DSMZ_unitig_0_quiver_consensus_2972428_2973930 or gnl_DSMZ_unitig_0_quiver_consensus_3159363_3157924
   KEGG R04891; MetaNetX MNXR109196

39. L-Metanephrine:oxygen oxidoreductase (deaminating) (flavin-containing), EC 1.4.3.4, 1.4.3.9
   H2O + O2 + L-Metanephrine → H2O2 + Methanamine + 3-Methoxy-4-hydroxyphenylglycolaldehyde  (cytosol)
   Genes: gnl_DSMZ_unitig_0_quiver_consensus_1237589_1238872
   KEGG R04894; MetaNetX MNXR109199

40. 3-Hydroxykynurenamine:oxygen oxidoreductase(deaminating)(flavin-containing), EC 1.4.3.4, 1.4.3.9
   O2 + 3-Hydroxykynurenamine → H2O2 + NH3 + Quinoline-4,8-diol  (cytosol)
   Genes: gnl_DSMZ_unitig_0_quiver_consensus_1237589_1238872
   KEGG R04907; MetaNetX MNXR94907

41. 5-Hydroxykynurenamine:oxygen oxidoreductase(deaminating)(flavin-containing), EC 1.4.3.4, 1.4.3.9
   O2 + 5-Hydroxykynurenamine → H2O2 + NH3 + Quinoline-4,6-diol  (cytosol)
   Genes: gnl_DSMZ_unitig_0_quiver_consensus_1237589_1238872

42. Chloroacetaldehyde:NAD+ oxidoreductase, EC 1.2.1.3, 1.1.1.70
   H2O + NAD + 2-Chloroethanal ⇌ 2 H+ + NADH + Chloroacetic acid  (cytosol)
   Genes: gnl_DSMZ_unitig_0_quiver_consensus_1029169_1030584 or gnl_DSMZ_unitig_0_quiver_consensus_1041506_1042924 or gnl_DSMZ_unitig_0_quiver_consensus_1611197_1609722 or gnl_DSMZ_unitig_0_quiver_consensus_2972428_2973930 or gnl_DSMZ_unitig_0_quiver_consensus_3159363_3157924
   KEGG R05286; MetaNetX MNXR109457

43. 3-Methylbutanol:NAD(P) oxidoreductase, EC 1.1.1.1
   NAD + Isoamyl alcohol ⇌ H+ + NADH + 3-Methylbutanal  (cytosol)
   Genes: gnl_DSMZ_unitig_0_quiver_consensus_2972140_2971001
   MetaNetX MNXR95720

44. Aldehyde:NAD+ oxidoreductase, EC 1.2.1.3, 1.1.1.70
   H2O + NAD + Perillaldehyde ⇌ 2 H+ + NADH + Perillic acid  (cytosol)
   Genes: gnl_DSMZ_unitig_0_quiver_consensus_1029169_1030584 or gnl_DSMZ_unitig_0_quiver_consensus_1041506_1042924 or gnl_DSMZ_unitig_0_quiver_consensus_1611197_1609722 or gnl_DSMZ_unitig_0_quiver_consensus_2972428_2973930 or gnl_DSMZ_unitig_0_quiver_consensus_3159363_3157924
   KEGG R06366; MetaNetX MNXR110183

45. 1-hydroxymethylnaphthalene:NAD+ oxidoreductase, EC 1.1.1.1
   NAD + 1-Naphthalenemethanol ⇌ H+ + NADH + 1-Naphthaldehyde  (cytosol)
   Genes: gnl_DSMZ_unitig_0_quiver_consensus_2972140_2971001
   KEGG R06917; MetaNetX MNXR110642

46. (2-naphthyl)methanol:NAD+ oxidoreductase, EC 1.1.1.1
   NAD + (2-Naphthyl)methanol ⇌ H+ + NADH + 2-Naphthaldehyde  (cytosol)
   Genes: gnl_DSMZ_unitig_0_quiver_consensus_2972140_2971001
   KEGG R06927; MetaNetX MNXR110652

47. Trichloroethanol:NAD+ oxidoreductase, EC 1.1.1.1
   H+ + NADH + Chloral hydrate → H2O + NAD + Trichloroethanol  (cytosol)
   Genes: gnl_DSMZ_unitig_0_quiver_consensus_2972140_2971001
   KEGG R07105; MetaNetX MNXR110813

48. 1-octanal dehydrogenase (NAD+), EC 1.2.1.3, 1.1.1.70
   H2O + NAD + octanal ⇌ 2 H+ + NADH + octanoate  (cytosol)
   Genes: gnl_DSMZ_unitig_0_quiver_consensus_1029169_1030584 or gnl_DSMZ_unitig_0_quiver_consensus_1041506_1042924 or gnl_DSMZ_unitig_0_quiver_consensus_1611197_1609722 or gnl_DSMZ_unitig_0_quiver_consensus_2972428_2973930 or gnl_DSMZ_unitig_0_quiver_consensus_3159363_3157924
   MetaNetX MNXR95760

49. fatty aldehyde dehydrogenase, EC 1.2.1.3, 1.1.1.70
   H2O + NAD + 1-Octanal ⇌ 2 H+ + NADH + octanoate  (cytosol)
   Genes: gnl_DSMZ_unitig_0_quiver_consensus_1029169_1030584 or gnl_DSMZ_unitig_0_quiver_consensus_1041506_1042924 or gnl_DSMZ_unitig_0_quiver_consensus_1611197_1609722 or gnl_DSMZ_unitig_0_quiver_consensus_2972428_2973930 or gnl_DSMZ_unitig_0_quiver_consensus_3159363_3157924

50. alcophosphamide:NAD+ oxidoreductase, EC 1.1.1.1
   H+ + NADH + Aldophosphamide ⇌ NAD + Alcophosphamide  (cytosol)
   Genes: gnl_DSMZ_unitig_0_quiver_consensus_2972140_2971001
   KEGG R08281; MetaNetX MNXR111836

51. 2-phenyl-1,3-propanediol monocarbamate:NAD+ oxidoreductase, EC 1.1.1.1
   NAD + 2-Phenyl-1,3-propanediol monocarbamate ⇌ H+ + NADH + 3-Carbamoyl-2-phenylpropionaldehyde  (cytosol)
   Genes: gnl_DSMZ_unitig_0_quiver_consensus_2972140_2971001
   KEGG R08306; MetaNetX MNXR111858

52. 4-hydroxy-5-phenyltetrahydro-1,3-oxazin-2-one:NAD+ oxidoreductase, EC 1.1.1.1
   NAD + 4-Hydroxy-5-phenyltetrahydro-1,3-oxazin-2-one ⇌ H+ + NADH + 5-Phenyl-1,3-oxazinane-2,4-dione  (cytosol)
   Genes: gnl_DSMZ_unitig_0_quiver_consensus_2972140_2971001
   KEGG R08310; MetaNetX MNXR111862

53. didemethylcitalopram:oxygen oxidoreductase(deaminating)(flavin-containing), EC 1.4.3.4, 1.4.3.9
   H2O + O2 + Didemethylcitalopram → H2O2 + NH3 + Citalopram aldehyde  (cytosol)
   Genes: gnl_DSMZ_unitig_0_quiver_consensus_1237589_1238872
   KEGG R08348; MetaNetX MNXR97217

54. Citalopram:oxygen oxidoreductase(deaminating)(flavin-containing), EC 1.4.3.4, 1.4.3.9
   H2O + O2 + Citalopram → H2O2 + Citalopram aldehyde + (CH3)2NH  (cytosol)
   Genes: gnl_DSMZ_unitig_0_quiver_consensus_1237589_1238872
   KEGG R08346; MetaNetX MNXR111897

55. Demethylcitalopram:oxygen oxidoreductase(deaminating)(flavin-containing), EC 1.4.3.4, 1.4.3.9
   H2O + O2 + Demethylcitalopram → H2O2 + Methanamine + Citalopram aldehyde  (cytosol)
   Genes: gnl_DSMZ_unitig_0_quiver_consensus_1237589_1238872
   KEGG R08347; MetaNetX MNXR111898

56. trans-3-Chloro-2-propene-1-ol:NAD+ oxidoreductase, EC 1.1.1.1
   NAD + trans-3-Chloro-2-propene-1-ol ⇌ H+ + NADH + 3-Chloroallyl aldehyde  (cytosol)
   Genes: gnl_DSMZ_unitig_0_quiver_consensus_2972140_2971001
   KEGG R05233; MetaNetX MNXR109409

57. cis-3-Chloro-2-propene-1-ol:NAD+ oxidoreductase, EC 1.1.1.1
   NAD + cis-3-Chloro-2-propene-1-ol ⇌ H+ + NADH + cis-3-Chloroallyl aldehyde  (cytosol)
   Genes: gnl_DSMZ_unitig_0_quiver_consensus_2972140_2971001
   KEGG R05234; MetaNetX MNXR109410

58. 3-Butyn-1-al:NAD+ oxidoreductase, EC 1.2.1.3, 1.1.1.70
   H2O + NAD + 3-Butyn-1-al ⇌ 2 H+ + NADH + 3-Butynoate  (cytosol)
   Genes: gnl_DSMZ_unitig_0_quiver_consensus_1029169_1030584 or gnl_DSMZ_unitig_0_quiver_consensus_1041506_1042924 or gnl_DSMZ_unitig_0_quiver_consensus_1611197_1609722 or gnl_DSMZ_unitig_0_quiver_consensus_2972428_2973930 or gnl_DSMZ_unitig_0_quiver_consensus_3159363_3157924

Subsystem: noradrenaline and adrenaline degradation